One subsystem of m9-EX_glc__D_e:10.0-EX_glu__L_e:8.33Context_Model (extrevaro/e-merlin), a genome-scale metabolic model of Escherichia coli str. K-12 substr. MG1655: 29 reactions and 32 genes.
The model file names no subsystems; reactions are grouped by the subsystem or pathway that their identifiers have in BiGG, VMH, KEGG or MetaCyc, so a group may be only a fragment of its pathway.

1. 4-aminobutyrate transaminase, EC 2.6.1.19
   4-Aminobutanoate + 2-Oxoglutarate → L-Glutamate + Succinic semialdehyde  (cytosol)
   Genes: puuE [b1302] or gabT [b2662]

2. N-acetylglutamate synthase, EC 2.3.1.1
   Acetyl-CoA + L-Glutamate → N-Acetyl-L-glutamate + CoA + H+  (cytosol)
   Genes: argA [b2818]

3. Acetylglutamate kinase, EC 2.7.2.8
   N-Acetyl-L-glutamate + ATP C10H12N5O13P3 → N-Acetyl-L-glutamyl 5-phosphate + ADP C10H12N5O10P2  (cytosol)
   Genes: argB [b3959]

4. N-acetyl-g-glutamyl-phosphate reductase, EC 1.2.1.38
   N-Acetyl-L-glutamate 5-semialdehyde + NADP+ + Phosphate ⇌ N-Acetyl-L-glutamyl 5-phosphate + H+ + NADPH  (cytosol)
   Genes: argC [b3958]

5. Acetylornithine transaminase, EC 2.6.1.11
   N2-Acetyl-L-ornithine + 2-Oxoglutarate ⇌ N-Acetyl-L-glutamate 5-semialdehyde + L-Glutamate  (cytosol)
   Genes: astC [b1748] or argD [b3359]

6. Glutamate 5-kinase, EC 2.7.2.11
   ATP C10H12N5O13P3 + L-Glutamate → ADP C10H12N5O10P2 + L-Glutamate 5-phosphate  (cytosol)
   Genes: proB [b0242]

7. Glutamate-5-semialdehyde dehydrogenase, EC 1.2.1.41
   L-Glutamate 5-phosphate + H+ + NADPH → L-Glutamate 5-semialdehyde + NADP+ + Phosphate  (cytosol)
   Genes: proA [b0243]

8. L-glutamate 5-semialdehyde dehydratase (spontaneous)
   L-Glutamate 5-semialdehyde → 1-Pyrroline-5-carboxylate + H+ + H2O  (cytosol)
   Genes: none (spontaneous)

9. 1-pyrroline-5-carboxylate dehydrogenase, EC 1.2.1.88, 1.5.1.12
   1-Pyrroline-5-carboxylate + 2 H2O + NAD+ → L-Glutamate + H+ + NADH  (cytosol)
   Genes: putA [b1014]

10. Pyrroline-5-carboxylate reductase, EC 1.5.1.2
   1-Pyrroline-5-carboxylate + 2 H+ + NADPH → NADP+ + L-Proline  (cytosol)
   Genes: proC [b0386]

11. Proline dehydrogenase, EC 1.5.-.-, 1.5.99.8
   FAD + L-Proline → 1-Pyrroline-5-carboxylate + FADH2 + H+  (cytosol)
   Genes: putA [b1014]

12. Gamma-hydroxybutyrate dehydrogenase (NADH), EC 1.1.1.61
   H+ + NADH + Succinic semialdehyde ⇌ Gamma-hydroxybutyrate + NAD+  (cytosol)
   Genes: yihU [b3882]

13. Acetylornithine deacetylase, EC 3.5.1.14, 3.5.1.16
   N2-Acetyl-L-ornithine + H2O → Acetate + Ornithine  (cytosol)
   Genes: argE [b3957]

14. Ornithine Decarboxylase, EC 4.1.1.17
   H+ + Ornithine → CO2 + Putrescine  (cytosol)
   Genes: speF [b0693] or speC [b2965]

15. Spermidine synthase, EC 2.5.1.16
   S-Adenosylmethioninamine + Putrescine → 5-Methylthioadenosine + H+ + Spermidine  (cytosol)
   Genes: speE [b0121]

16. Methylthioadenosine nucleosidase, EC 3.2.2.16, 3.2.2.9
   5-Methylthioadenosine + H2O → 5-Methylthio-D-ribose + Adenine  (cytosol)
   Genes: mtn [b0159]

17. Glutathionylspermidine synthetase, EC 6.3.1.8, 6.3.1.9
   ATP C10H12N5O13P3 + Reduced glutathione + Spermidine → ADP C10H12N5O10P2 + Glutathionylspermidine + H+ + Phosphate  (cytosol)
   Genes: gss [b2988]

18. Glutathionylspermidine amidase, EC 3.5.1.-, 3.5.1.78
   Glutathionylspermidine + H2O → Reduced glutathione + Spermidine  (cytosol)
   Genes: gss [b2988]

19. Spermidine acetyltransferase, EC 2.3.1.57
   Acetyl-CoA + Spermidine → N1-Acetylspermidine + CoA + H+  (cytosol)
   Genes: speG [b1584]

20. Spermidine acetyltransferase (N8), EC 2.3.1.57, 2.6.1.29
   Acetyl-CoA + Spermidine → CoA + H+ + N8-Acetylspermidine  (cytosol)
   Genes: speG [b1584]

21. Ornithine carbamoyltransferase, EC 2.1.3.3
   Carbamoyl phosphate + Ornithine ⇌ L-Citrulline + H+ + Phosphate  (cytosol)
   Genes: argF [b0273] or argI [b4254]

22. Argininosuccinate synthase, EC 6.3.4.5
   L-Aspartate + ATP C10H12N5O13P3 + L-Citrulline → AMP C10H12N5O7P + N(omega)-(L-Arginino)succinate + H+ + Diphosphate  (cytosol)
   Genes: argG [b3172]

23. Argininosuccinate lyase, EC 4.3.2.1
   N(omega)-(L-Arginino)succinate ⇌ L-Arginine + Fumarate  (cytosol)
   Genes: argH [b3960]

24. Arginine decarboxylase, EC 4.1.1.19
   L-Arginine + H+ → Agmatine + CO2  (cytosol)
   Genes: adiA [b4117]

25. Adenosylmethionine decarboxylase, EC 4.1.1.50
   S-Adenosyl-L-methionine + H+ → S-Adenosylmethioninamine + CO2  (cytosol)
   Genes: speD [b0120]

26. Aminopropylcadaverine synthase, EC 2.5.1, 2.5.1.16
   1,5-Diaminopentane + S-Adenosylmethioninamine → 5-Methylthioadenosine + H+ + N-3-aminopropyl-1,5-diaminopentane  (cytosol)
   Genes: speE [b0121]

27. Aminopeptidase (pro-gly)
   H2O + L-Prolinylglycine → Glycine + L-Proline  (cytosol)
   Genes: pepD [b0237] or pepN [b0932] or pepB [b2523] or pepA [b4260]

28. Carbamoyl-phosphate synthase (glutamine-hydrolysing), EC 6.3.5.5
   2 ATP C10H12N5O13P3 + L-Glutamine + H2O + Bicarbonate → 2 ADP C10H12N5O10P2 + Carbamoyl phosphate + L-Glutamate + 2 H+ + Phosphate  (cytosol)
   Genes: carA [b0032] and carB [b0033]

29. Succinylglutamic semialdehyde dehydrogenase, EC 1.2.1.71
   H2O + NAD+ + N2-Succinyl-L-glutamate 5-semialdehyde → 2 H+ + NADH + N2-Succinyl-L-glutamate  (cytosol)
   Genes: astD [b1746]

Genes: puuE, gabT, argB, argA, argE, astC, argD, argC, speD, pepD, pepN, pepB, pepA, speE, carA, carB, adiA, argH, argG, yihU, proA, proB, gss, mtn, speF, speC, putA, proC, argF, argI, astD, speG

Subsystem: Arginine and proline metabolism